AGORA2 Citrobacter sp L17: NAD metabolism
Organism: Citrobacter sp L17
19 reactions and 17 genes.

- L-aspartate + H2O + O2 => Hydrogen peroxide + Ammonium + Oxaloacetate in the cytosol. L-aspartate oxidase (EC 1.4.3.16), encoded by B397_RS09375. MetaNetX MNXR81763.
- L-aspartate + Fumarate => H+ + Iminoaspartate + Succinate in the cytosol. L-aspartate oxidase (EC 1.4.3.16), no gene assigned.
- Dihydroxyacetone phosphate + Iminoaspartate => 2 H2O + phosphate + quinolinate(2-) in the cytosol. quinolinate synthase (EC 4.1.99.-), encoded by B397_RS21485. MetaNetX MNXR84092.
- 2 H+ + 5-Phospho-alpha-D-ribose 1-diphosphate + quinolinate(2-) => CO2 + Nicotinate D-ribonucleotide + Diphosphate in the cytosol. Nicotinate-Nucleotide Diphosphorylase (Carboxylating) (EC 2.4.2.19), encoded by B397_RS19560. Rhea 12736; KEGG R03348; MetaNetX MNXR101980.
- ATP + H+ + Nicotinate D-ribonucleotide => Deamino-NAD+ + Diphosphate in the cytosol. Nicotinate-Nucleotide Adenylyltransferase (EC 2.7.7.1, 2.7.7.18), encoded by B397_RS20995. Rhea 22863; KEGG R03005; MetaNetX MNXR101978.
- 5,6-Dimethylbenzimidazole + Nicotinate D-ribonucleotide => N1-(5-Phospho-alpha-D-ribosyl)-5,6-dimethylbenzimidazole + H+ + Nicotinate in the cytosol. Nicotinate-nucleotide dimethylbenzimidazole phosphoribosyltransferase (EC 2.4.2.21), encoded by B397_RS15040. MetaNetX MNXR3837.
- H+ + Nicotinate + 5-Phospho-alpha-D-ribose 1-diphosphate => Nicotinate D-ribonucleotide + Diphosphate in the cytosol. NAPRTase (EC 2.4.2.11), encoded by B397_RS22305. MetaNetX MNXR101910.
- H2O + Nicotinate D-ribonucleotide => Nicotinate D-ribonucleoside + phosphate in the cytosol. Nicotinate D-Ribonucleotide Phosphohydrolase (EC 3.1.3.-, 3.1.3.5), encoded by B397_RS11910 or B397_RS12465. Rhea 30938; KEGG R03346; MetaNetX MNXR102027.
- H+ + Nicotinate + alpha-D-Ribose 1-phosphate <=> Nicotinate D-ribonucleoside + phosphate in the cytosol. nucleotide phosphatase (EC 2.4.2.1), encoded by B397_RS22510 or B397_RS18970. MetaNetX MNXR3856.
- H2O + NMN <=> Ammonium + Nicotinate D-ribonucleotide in the cytosol. Nicotinamide-D-Ribonucleotide Amidohydrolase (EC 3.5.1.42), no gene assigned. MetaNetX MNXR83456.
- L-aspartate + O2 => Hydrogen peroxide + H+ + Iminoaspartate in the cytosol. L-aspartate oxidase (EC 1.4.3.16), encoded by B397_RS09375. MetaNetX MNXR81767.
- ATP + NAD+ => ADP + H+ + NADP+ in the cytosol. NAD Kinase (EC 2.7.1.23), encoded by B397_RS00205. Rhea 18632; KEGG R00104; MetaNetX MNXR101882.
- dTTP + NAD+ => dTDP + H+ + NADP+ in the cytosol. NAD kinase (dTTP) (EC 2.7.1.23), encoded by B397_RS00205. MetaNetX MNXR94325.
- NAD+ + NADPH <=> NADH + NADP+ in the cytosol. NAD(P) transhydrogenase (B-specific) (EC 1.6.1.1), encoded by B397_RS12390 or B397_RS06935 or B397_RS06940. MetaNetX MNXR3771.
- ATP + H+ + NMN => NAD+ + Diphosphate in the cytosol. nicotinamide-nucleotide adenylyltransferase (EC 2.7.7.1, 2.7.7.18), encoded by B397_RS18995. Rhea 21363; KEGG R00137; MetaNetX MNXR95841.
- ADP + H+ + NMN => ATP + N-Ribosylnicotinamide in the cytosol. NMN phosphatase (EC 3.1.3.2), encoded by B397_RS18995. MetaNetX MNXR4644.
- phosphate + N-Ribosylnicotinamide <=> H+ + Nicotinamide + alpha-D-Ribose 1-phosphate in the cytosol. Purine-Nucleoside Phosphorylase (EC 2.4.2.-, 2.4.2.1), encoded by B397_RS18970 or B397_RS22510. KEGG R02294; MetaNetX MNXR103048.
- H+ + Nicotinamide + 5-Phospho-alpha-D-ribose 1-diphosphate => NMN + Diphosphate in the cytosol. Nicotinamide Ribotide (NMN) Synthetase (EC 2.4.2.12), encoded by B397_RS04690. Rhea 16152; KEGG R01271; MetaNetX MNXR101911.
- H2O + Nicotinamide => Nicotinate + Ammonium in the cytosol. nicotinamidase (EC 3.5.1.19), encoded by B397_RS23645. MetaNetX MNXR83458.

Genes: B397_RS09375, B397_RS00205, B397_RS22305, B397_RS18995, B397_RS04690, B397_RS23645, B397_RS20995, B397_RS15040, B397_RS19560, B397_RS22510, B397_RS18970, B397_RS11910, B397_RS12465, B397_RS21485, B397_RS12390, B397_RS06935, B397_RS06940